Amino sugar and nucleotide sugar metabolism in an organism or community that the file does not name
Subsystem of target_model_Cluster16_t1pks_otherks_t2pks (kaist-sbml/gem), a genome-scale metabolic model of an organism or community that the file does not name. It holds 9 reactions and 13 genes.

reaction | equation | compartment | EC | gene rule | PMID
R01762: alpha-L-arabinan arabinofuranohydrolase | H2O <=> L-Arabinose + Arabinan | cytoplasm | - | SAP1_RS34790 or SAP1_RS29700 | -
R08559: protein-N(pi)-phosphohistidine:N-acetylmuramate 6-phosphotransferase | Protein + N-acetylmuramate <=> Protein + N-acetylmuramate 6-phosphate | cytoplasm | - | SAP1_RS20335 | -
R02631: protein-N(pi)-phosphohistidine:D-glucosamine 6-phosphotransferase | 2-ammonio-2-deoxy-D-glucopyranose + Protein <=> Protein + D-Glucosamine 6-phosphate | cytoplasm | - | SAP1_RS20335 | -
R08860 | Protein + L-fucose <=> Protein + beta-L-fucose 1-phosphate(2-) | cytoplasm | - | SAP1_RS20335 | -
R05199: protein-N(pi)-phosphohistidine:N-acetyl-D-glucosamine 6-phosphotransferase | N-Acetyl-D-glucosamine + Protein <=> Protein + N-Acetyl-D-glucosamine 6-phosphate | cytoplasm | - | SAP1_RS20335 | -
R02833: Chitosan N-acetylglucosaminohydrolase | H2O <=> chitosan + D-Glucosaminide | cytoplasm | - | SAP1_RS10640 or SAP1_RS31955 | -
R01966: beta-D-glucosaminide glucosaminohydrolase | H2O <=> D-Glucosaminide + 2-ammonio-2-deoxy-D-glucopyranose | cytoplasm | - | SAP1_RS06620 | -
R01206: [1,4-(N-Acetyl-beta-D-glucosaminyl)]n glycanohydrolase | H2O <=> N-Acetyl-D-glucosamine + Chitin | cytoplasm | - | SAP1_RS16925 or SAP1_RS09275 or SAP1_RS35635 or SAP1_RS13515 or SAP1_RS15005 or SAP1_RS27170 or SAP1_RS29160 | -
R02334: [1,4-(N-Acetyl-beta-D-glucosaminyl)]n glycanohydrolase | H2O <=> Chitin + N-Acetyl-beta-D-glucosaminide | cytoplasm | - | SAP1_RS16925 or SAP1_RS09275 or SAP1_RS35635 or SAP1_RS13515 or SAP1_RS15005 or SAP1_RS27170 or SAP1_RS29160 | -

Genes: SAP1_RS34790, SAP1_RS29700, SAP1_RS20335, SAP1_RS10640, SAP1_RS31955, SAP1_RS16925, SAP1_RS09275, SAP1_RS35635, SAP1_RS13515, SAP1_RS15005, SAP1_RS27170, SAP1_RS29160, SAP1_RS06620